One subsystem of Phycisphaera-mikurensis (paromita98/RECONSTRUCTION-OF-GENOME-SCALE-METABOLIC-MODEL), a genome-scale metabolic model of Phycisphaera mikurensis: 6 reactions and 1 gene.

1. ATP:nicotinamide-nucleotide adenylyltransferase, EC 2.7.7.18
   ATP + Nicotinamide ribonucleotide <=> NAD + PPi  (cytosol)
   KEGG R00137; MetaNetX MNXR95841

2. glycerone phosphate:iminosuccinate alkyltransferase (cyclizing), EC 2.5.1.72
   Iminoaspartate + Glycerone-phosphate => 2 H2O + Phosphate + Quinolinate  (cytosol)
   Genes: NC_017080_1_3388940_3387825
   KEGG R04292; MetaNetX MNXR103400

3. Nicotinate-nucleotide:pyrophosphate phosphoribosyltransferase (carboxylating), EC 2.4.2.19
   H+ + PRPP + Quinolinate => CO2 + PPi + Nicotinate ribonucleotide  (cytosol)
   KEGG R03348; MetaNetX MNXR101980

4. ATP:nicotinamide-nucleotide adenylyltransferase, EC 2.7.7.18
   ATP + Nicotinate ribonucleotide <=> PPi + Deamido-NAD  (cytosol)
   KEGG R03005; MetaNetX MNXR101978

5. deamido-NAD+:ammonia ligase (AMP-forming), EC 6.3.5.1
   NH3 + ATP + Deamido-NAD => 2 H+ + NAD + AMP + PPi  (cytosol)
   KEGG R00189; MetaNetX MNXR101897

6. Deamido-NAD+:L-glutamine amido-ligase (AMP-forming), EC 6.3.5.1
   H2O + ATP + L-Glutamine + Deamido-NAD => 2 H+ + NAD + L-Glutamate + AMP + PPi  (cytosol)
   KEGG R00257; MetaNetX MNXR97678

Subsystem: NAD de novo biosynthesis III